Model Exported from COBRA Toolbox (emilpaulitz/PCM): MetaCyc:phytyl diphosphate biosynthesis
Organism: an organism or community that the file does not name
27 reactions and 9 genes.

1. dihydrogeranylgeranyl-diphosphate:NADP+ oxidoreductase
   NADPH + 4 H+, proton + Geranylgeranyl_diphosphate → NADP+ + Dihydrogeranylgeranyl diphosphate  (chloroplast)
   Genes: ATAre_2_1G12490
   Note: Imported from aragem model, gpr from Uniprot

2. tetrahydrogeranylgeranyl-diphosphate:NADP+ oxidoreductase
   NADPH + H+, proton + Dihydrogeranylgeranyl diphosphate → NADP+ + Tetrahydrogeranylgeranyl diphosphate  (chloroplast)
   Genes: ATAre_2_1G12490
   Note: Imported from aragem model, gpr from Uniprot

3. phytyl-diphosphate:NADP+ oxidoreductase
   NADPH + Tetrahydrogeranylgeranyl diphosphate → NADP+ + 2 H+, proton + [PR010401] Phytyl_diphosphate  (chloroplast)
   Genes: ATAre_2_1G12490
   Note: Imported from aragem model, gpr from Uniprot

4. dihydrogeranylgeranyl-diphosphate:NADP+ oxidoreductase
   NADPH + 4 H+, proton + Geranylgeranyl_diphosphate → NADP+ + Dihydrogeranylgeranyl diphosphate  (chloroplast)
   Genes: ATAre_2_1G24380
   Note: Imported from aragem model, gpr from Uniprot

5. tetrahydrogeranylgeranyl-diphosphate:NADP+ oxidoreductase
   NADPH + H+, proton + Dihydrogeranylgeranyl diphosphate → NADP+ + Tetrahydrogeranylgeranyl diphosphate  (chloroplast)
   Genes: ATAre_2_1G24380
   Note: Imported from aragem model, gpr from Uniprot

6. phytyl-diphosphate:NADP+ oxidoreductase
   NADPH + Tetrahydrogeranylgeranyl diphosphate → NADP+ + 2 H+, proton + [PR010401] Phytyl_diphosphate  (chloroplast)
   Genes: ATAre_2_1G24380
   Note: Imported from aragem model, gpr from Uniprot

7. dihydrogeranylgeranyl-diphosphate:NADP+ oxidoreductase
   NADPH + 4 H+, proton + Geranylgeranyl_diphosphate → NADP+ + Dihydrogeranylgeranyl diphosphate  (chloroplast)
   Genes: ATAre_2_1G31790
   Note: Imported from aragem model, gpr from Uniprot

8. tetrahydrogeranylgeranyl-diphosphate:NADP+ oxidoreductase
   NADPH + H+, proton + Dihydrogeranylgeranyl diphosphate → NADP+ + Tetrahydrogeranylgeranyl diphosphate  (chloroplast)
   Genes: ATAre_2_1G31790
   Note: Imported from aragem model, gpr from Uniprot

9. phytyl-diphosphate:NADP+ oxidoreductase
   NADPH + Tetrahydrogeranylgeranyl diphosphate → NADP+ + 2 H+, proton + [PR010401] Phytyl_diphosphate  (chloroplast)
   Genes: ATAre_2_1G31790
   Note: Imported from aragem model, gpr from Uniprot

10. dihydrogeranylgeranyl-diphosphate:NADP+ oxidoreductase
   NADPH + 4 H+, proton + Geranylgeranyl_diphosphate → NADP+ + Dihydrogeranylgeranyl diphosphate  (chloroplast)
   Genes: ATAre_2_1G66330
   Note: Imported from aragem model, gpr from Uniprot

11. tetrahydrogeranylgeranyl-diphosphate:NADP+ oxidoreductase
   NADPH + H+, proton + Dihydrogeranylgeranyl diphosphate → NADP+ + Tetrahydrogeranylgeranyl diphosphate  (chloroplast)
   Genes: ATAre_2_1G66330
   Note: Imported from aragem model, gpr from Uniprot

12. phytyl-diphosphate:NADP+ oxidoreductase
   NADPH + Tetrahydrogeranylgeranyl diphosphate → NADP+ + 2 H+, proton + [PR010401] Phytyl_diphosphate  (chloroplast)
   Genes: ATAre_2_1G66330
   Note: Imported from aragem model, gpr from Uniprot

13. dihydrogeranylgeranyl-diphosphate:NADP+ oxidoreductase
   NADPH + 4 H+, proton + Geranylgeranyl_diphosphate → NADP+ + Dihydrogeranylgeranyl diphosphate  (chloroplast)
   Genes: ATAre_2_2G13810
   Note: Imported from aragem model, gpr from Uniprot

14. tetrahydrogeranylgeranyl-diphosphate:NADP+ oxidoreductase
   NADPH + H+, proton + Dihydrogeranylgeranyl diphosphate → NADP+ + Tetrahydrogeranylgeranyl diphosphate  (chloroplast)
   Genes: ATAre_2_2G13810
   Note: Imported from aragem model, gpr from Uniprot

15. phytyl-diphosphate:NADP+ oxidoreductase
   NADPH + Tetrahydrogeranylgeranyl diphosphate → NADP+ + 2 H+, proton + [PR010401] Phytyl_diphosphate  (chloroplast)
   Genes: ATAre_2_2G13810
   Note: Imported from aragem model, gpr from Uniprot

16. dihydrogeranylgeranyl-diphosphate:NADP+ oxidoreductase
   NADPH + 4 H+, proton + Geranylgeranyl_diphosphate → NADP+ + Dihydrogeranylgeranyl diphosphate  (chloroplast)
   Genes: ATAre_2_3G26910
   Note: Imported from aragem model, gpr from Uniprot

17. tetrahydrogeranylgeranyl-diphosphate:NADP+ oxidoreductase
   NADPH + H+, proton + Dihydrogeranylgeranyl diphosphate → NADP+ + Tetrahydrogeranylgeranyl diphosphate  (chloroplast)
   Genes: ATAre_2_3G26910
   Note: Imported from aragem model, gpr from Uniprot

18. phytyl-diphosphate:NADP+ oxidoreductase
   NADPH + Tetrahydrogeranylgeranyl diphosphate → NADP+ + 2 H+, proton + [PR010401] Phytyl_diphosphate  (chloroplast)
   Genes: ATAre_2_3G26910
   Note: Imported from aragem model, gpr from Uniprot

19. dihydrogeranylgeranyl-diphosphate:NADP+ oxidoreductase
   NADPH + 4 H+, proton + Geranylgeranyl_diphosphate → NADP+ + Dihydrogeranylgeranyl diphosphate  (chloroplast)
   Genes: ATAre_2_4G34330
   Note: Imported from aragem model, gpr from Uniprot

20. tetrahydrogeranylgeranyl-diphosphate:NADP+ oxidoreductase
   NADPH + H+, proton + Dihydrogeranylgeranyl diphosphate → NADP+ + Tetrahydrogeranylgeranyl diphosphate  (chloroplast)
   Genes: ATAre_2_4G34330
   Note: Imported from aragem model, gpr from Uniprot

21. phytyl-diphosphate:NADP+ oxidoreductase
   NADPH + Tetrahydrogeranylgeranyl diphosphate → NADP+ + 2 H+, proton + [PR010401] Phytyl_diphosphate  (chloroplast)
   Genes: ATAre_2_4G34330
   Note: Imported from aragem model, gpr from Uniprot

22. dihydrogeranylgeranyl-diphosphate:NADP+ oxidoreductase
   NADPH + 4 H+, proton + Geranylgeranyl_diphosphate → NADP+ + Dihydrogeranylgeranyl diphosphate  (chloroplast)
   Genes: ATAre_2_5G26120
   Note: Imported from aragem model, gpr from Uniprot

23. tetrahydrogeranylgeranyl-diphosphate:NADP+ oxidoreductase
   NADPH + H+, proton + Dihydrogeranylgeranyl diphosphate → NADP+ + Tetrahydrogeranylgeranyl diphosphate  (chloroplast)
   Genes: ATAre_2_5G26120
   Note: Imported from aragem model, gpr from Uniprot

24. phytyl-diphosphate:NADP+ oxidoreductase
   NADPH + Tetrahydrogeranylgeranyl diphosphate → NADP+ + 2 H+, proton + [PR010401] Phytyl_diphosphate  (chloroplast)
   Genes: ATAre_2_5G26120
   Note: Imported from aragem model, gpr from Uniprot

25. dihydrogeranylgeranyl-diphosphate:NADP+ oxidoreductase
   NADPH + 4 H+, proton + Geranylgeranyl_diphosphate → NADP+ + Dihydrogeranylgeranyl diphosphate  (chloroplast)
   Genes: ATAre_2_5G52500
   Note: Imported from aragem model, gpr from Uniprot

26. tetrahydrogeranylgeranyl-diphosphate:NADP+ oxidoreductase
   NADPH + H+, proton + Dihydrogeranylgeranyl diphosphate → NADP+ + Tetrahydrogeranylgeranyl diphosphate  (chloroplast)
   Genes: ATAre_2_5G52500
   Note: Imported from aragem model, gpr from Uniprot

27. phytyl-diphosphate:NADP+ oxidoreductase
   NADPH + Tetrahydrogeranylgeranyl diphosphate → NADP+ + 2 H+, proton + [PR010401] Phytyl_diphosphate  (chloroplast)
   Genes: ATAre_2_5G52500
   Note: Imported from aragem model, gpr from Uniprot

Genes: ATAre_2_1G12490, ATAre_2_1G24380, ATAre_2_1G31790, ATAre_2_1G66330, ATAre_2_2G13810, ATAre_2_3G26910, ATAre_2_4G34330, ATAre_2_5G26120, ATAre_2_5G52500